Purine synthesis in Escherichia sp. 4_1_40B
Subsystem of AGORA 1.03 Escherichia sp. 4_1_40B, a genome-scale metabolic model of Escherichia sp. 4_1_40B. It holds 13 reactions and 12 genes.

1. adenylsuccinate lyase, EC 4.3.2.2
   N6-(1,2-Dicarboxyethyl)-AMP ⇌ AMP + Fumarate  (cytosol)
   Genes: 457401.3.peg.1059

2. adenylosuccinate lyase, EC 4.3.2.2
   (S)-2-[5-Amino-1-(5-phospho-D-ribosyl)imidazole-4-carboxamido]succinate ⇌ 5-Amino-1-(5-Phospho-D-ribosyl)imidazole-4-carboxamide + Fumarate  (cytosol)
   Genes: 457401.3.peg.1059

3. Phosphoribosylaminoimidazolecarboxamide Formyltransferase, EC 2.1.2.3
   10-Formyltetrahydrofolate + 5-Amino-1-(5-Phospho-D-ribosyl)imidazole-4-carboxamide ⇌ 5-Formamido-1-(5-phospho-D-ribosyl)imidazole-4-carboxamide + 5,6,7,8-Tetrahydrofolate  (cytosol)
   Genes: 457401.3.peg.4750

4. IMP Cyclohydrolase, EC 2.1.2.3, 3.5.4.10
   H2O + IMP ⇌ 5-Formamido-1-(5-phospho-D-ribosyl)imidazole-4-carboxamide  (cytosol)
   Genes: 457401.3.peg.4750

5. Glutamine Phosphoribosyldiphosphate Amidotransferase, EC 2.4.2.14
   L-glutamine + H2O + 5-Phospho-alpha-D-ribose 1-diphosphate → L-glutamate(1-) + Diphosphate + 5-Phospho-beta-D-ribosylamine  (cytosol)
   Genes: 457401.3.peg.1563

6. phosphoribosylglycinamide synthetase
   ATP + Glycine + 5-Phospho-beta-D-ribosylamine → ADP + N1-(5-Phospho-D-ribosyl)glycinamide + H+ + phosphate  (cytosol)
   Genes: 457401.3.peg.4749

7. phosphoribosylglycinamide formyltransferase, irreversible
   10-Formyltetrahydrofolate + N1-(5-Phospho-D-ribosyl)glycinamide → N2-Formyl-N1-(5-phospho-D-ribosyl)glycinamide + H+ + 5,6,7,8-Tetrahydrofolate  (cytosol)
   Genes: 457401.3.peg.204 or 457401.3.peg.899

8. Phosphoribosylformylglycinamidine Synthase, EC 6.3.5.3
   ATP + N2-Formyl-N1-(5-phospho-D-ribosyl)glycinamide + L-glutamine + H2O → ADP + 2-(Formamido)-N1-(5-phospho-D-ribosyl)acetamidine + L-glutamate(1-) + H+ + phosphate  (cytosol)
   Genes: 457401.3.peg.836

9. phosphoribosylaminoimidazole synthase, EC 6.3.3.1
   ATP + 2-(Formamido)-N1-(5-phospho-D-ribosyl)acetamidine → ADP + 5-amino-1-(5-phospho-D-ribosyl)imidazole + 2 H+ + phosphate  (cytosol)
   Genes: 457401.3.peg.900

10. Phosphoribosylaminoimidazole carboxylase
   5-amino-1-(5-phospho-D-ribosyl)imidazole + ATP + Bicarbonate → 5-amino-1-(5-phospho-D-ribosyl)imidazole-4-carboxylate + ADP + H+ + phosphate  (cytosol)
   Genes: 457401.3.peg.2139 and 457401.3.peg.2140

11. phosphoribosylaminoimidazolesuccinocarboxamide synthase, EC 6.3.2.6
   5-amino-1-(5-phospho-D-ribosyl)imidazole-4-carboxylate + L-aspartate(1-) + ATP → (S)-2-[5-Amino-1-(5-phospho-D-ribosyl)imidazole-4-carboxamido]succinate + ADP + H+ + phosphate  (cytosol)
   Genes: 457401.3.peg.925

12. GAR transformylase-T, EC 2.1.2, 2.1.2.-
   ATP + Formate + N1-(5-Phospho-D-ribosyl)glycinamide → ADP + N2-Formyl-N1-(5-phospho-D-ribosyl)glycinamide + H+ + phosphate  (cytosol)
   Genes: 457401.3.peg.204

13. Insosine Kinase, EC 2.7.1.73
   ATP + Inosine → ADP + H+ + IMP  (cytosol)
   Genes: 457401.3.peg.2186